ModelinRefCondition_trp_L_c (bgoli/cbmpy-dev): Transport, Outer Membrane Porin
Organism: an organism or community that the file does not name
44 reactions.
The model file names no subsystems; reactions are grouped by the subsystem or pathway that their identifiers have in BiGG, VMH, KEGG or MetaCyc, so a group may be only a fragment of its pathway.

reaction | equation | compartment | EC | gene rule | PMID
CA2tex: calcium (Ca+2) transport via diffusion (extracellular to periplasm) | Calcium [extracellular space] ⇌ Calcium [periplasm] | several | 3.6.3.8 | - | -
GLUtex: L-glutamate transport via diffusion (extracellular to periplasm) | L-Glutamate [extracellular space] ⇌ L-Glutamate [periplasm] | several | - | - | -
GLYtex: Glycine transport via diffusion (extracellular to periplasm) | Glycine [extracellular space] ⇌ Glycine [periplasm] | several | - | - | -
GLNtex: L-glutamine transport via diffusion (extracellular to periplasm) | L-Glutamine [extracellular space] ⇌ L-Glutamine [periplasm] | several | - | - | -
FE2tex: iron (II) transport via diffusion (extracellular to periplasm) | Fe2+ [extracellular space] ⇌ Fe2+ [periplasm] | several | - | - | -
MOBDtex: molybdate transport via diffusion (extracellular to periplasm) | Molybdate [extracellular space] ⇌ Molybdate [periplasm] | several | - | - | -
H2Otex: H2O transport via diffusion (extracellular to periplasm) | H2O [extracellular space] ⇌ H2O [periplasm] | several | - | - | -
Htex: proton transport via diffusion (extracellular to periplasm) | H+ [extracellular space] ⇌ H+ [periplasm] | several | - | - | -
MALtex: Malate transport via diffusion (extracellular to periplasm) | L-Malate [extracellular space] ⇌ L-Malate [periplasm] | several | - | - | -
PYRtex: pyruvate transport via diffusion (extracellular to periplasm) | Pyruvate [extracellular space] ⇌ Pyruvate [periplasm] | several | - | - | -
AKGtex: alpha-ketoglutarate transport via diffusion (extracellular to periplasm) | 2-Oxoglutarate [extracellular space] ⇌ 2-Oxoglutarate [periplasm] | several | - | - | -
H2tex: hydrogen transport | H2 [extracellular space] ⇌ H2 [periplasm] | several | - | - | -
SUCRtex: sucrose transport transport via diffusion (extracellular to periplasm) | Sucrose [extracellular space] ⇌ Sucrose [periplasm] | several | - | - | -
GLCtex: glucose transport via diffusion (extracellular to periplasm) | D-Glucose [extracellular space] ⇌ D-Glucose [periplasm] | several | - | - | -
LEUtex: L-leucine transport via diffusion (extracellular to periplasm) | L-Leucine [extracellular space] ⇌ L-Leucine [periplasm] | several | - | - | -
CU2tex: copper (Cu+2) transport via diffusion (extracellular to periplasm) | Cu2+ [extracellular space] ⇌ Cu2+ [periplasm] | several | - | - | -
ALAtex: L-alanine transport via diffusion (extracellular to periplasm) | L-Alanine [extracellular space] ⇌ L-Alanine [periplasm] | several | - | - | -
NH4tex: ammonia transport via diffusion (extracellular to periplasm) | Ammonium [extracellular space] ⇌ Ammonium [periplasm] | several | - | - | -
ARGtex: L-arginine transport via diffusion (extracellular to periplasm) | L-Arginine [extracellular space] ⇌ L-Arginine [periplasm] | several | - | - | -
SO4tex: sulfate transport via diffusion (extracellular to periplasm) | Sulfate [extracellular space] ⇌ Sulfate [periplasm] | several | - | - | -
SPMDtex: spermidine transport via diffusion (extracellular to periplasm) | Spermidine [extracellular space] ⇌ Spermidine [periplasm] | several | - | - | -
PROtex: L-proline transport via diffusion (extracellular to periplasm) | L-Proline [extracellular space] ⇌ L-Proline [periplasm] | several | - | - | -
PTRCtex: putrescine transport via diffusion (extracellular to periplasm) | Putrescine [extracellular space] ⇌ Putrescine [periplasm] | several | - | - | -
ETOHtex: Ethanol transport via diffusion (extracellular to periplasm) | Ethanol [extracellular space] ⇌ Ethanol [periplasm] | several | - | - | -
HIStex: L-histidine transport via diffusion (extracellular to periplasm) | L-Histidine [extracellular space] ⇌ L-Histidine [periplasm] | several | - | - | -
O2tex: oxygen transport via diffusion (extracellular to periplasm) | O2 [extracellular space] ⇌ O2 [periplasm] | several | - | - | -
FE3tex: iron (III) transport via diffusion (extracellular to periplasm) | Fe3+ [extracellular space] ⇌ Fe3+ [periplasm] | several | - | - | -
ACtex: acetate transport via diffusion (extracellular to periplasm) | Acetate [extracellular space] ⇌ Acetate [periplasm] | several | - | - | -
MNtex: Manganese (Mn+2) transport via diffusion (extracellular to periplasm) | Mn2+ [extracellular space] ⇌ Mn2+ [periplasm] | several | - | - | -
NAtex: sodium transport via diffusion (extracellular to periplasm) | Sodium [extracellular space] ⇌ Sodium [periplasm] | several | - | - | -
LYStex: L-lysine transport via diffusion (extracellular to periplasm) | L-Lysine [extracellular space] ⇌ L-Lysine [periplasm] | several | - | - | -
UREAtex: Urea transport via diffusion (extracellular to periplasm) | Urea [extracellular space] ⇌ Urea [periplasm] | several | - | - | -
NO3tex: nitrate transport via diffusion (extracellular to periplasm) | Nitrate [extracellular space] ⇌ Nitrate [periplasm] | several | - | - | -
FUMtex: fumarate transport via diffusion (extracellular to periplasm) | Fumarate [extracellular space] ⇌ Fumarate [periplasm] | several | - | - | -
FRUtex: D-fructose transport via diffusion (extracellular to periplasm) | D-Fructose [extracellular space] ⇌ D-Fructose [periplasm] | several | - | - | -
COBALT2tex: cobalt (Co+2) transport via diffusion (extracellular to periplasm) | Co2+ [extracellular space] ⇌ Co2+ [periplasm] | several | - | - | -
SUCCtex: succinate transport via diffusion (extracellular to periplasm) | Succinate [extracellular space] ⇌ Succinate [periplasm] | several | - | - | -
CYNTtex: Cyanate transport via diffusion (extracellular to periplasm) | Cyanate [extracellular space] ⇌ Cyanate [periplasm] | several | - | - | -
PItex: phosphate transport via diffusion (extracellular to periplasm) | Phosphate [extracellular space] ⇌ Phosphate [periplasm] | several | - | - | -
CITtex: citrate transport via diffusion (extracellular to periplasm) | Citrate [extracellular space] ⇌ Citrate [periplasm] | several | - | - | -
SERtex: L-serine transport via diffusion (extracellular to periplasm) | L-Serine [extracellular space] ⇌ L-Serine [periplasm] | several | - | - | -
CO2tex: CO2 transport via diffusion (extracellular to periplasm) | CO2 [extracellular space] ⇌ CO2 [periplasm] | several | - | - | -
Zn2tex: zinc (Zn+2) transport via diffusion (extracellular to periplasm) | Zinc [extracellular space] ⇌ Zinc [periplasm] | several | - | - | -
MG2tex: magnesium (Mg+2) transport via diffusion (extracellular to periplasm) | magnesium [extracellular space] ⇌ magnesium [periplasm] | several | - | - | -